One subsystem of AGORA2 Salmonella enterica subsp enterica serovar Agona str 03 O 05, a genome-scale metabolic model of Salmonella enterica subsp enterica serovar Agona str 03 O 05, version 2.01: 28 reactions and 29 genes.

1. 4-amino-4-deoxychorismate synthase, EC 2.6.1.85
   chorismate + L-glutamine → 4-amino-4-deoxychorismate + L-glutamate  (cytosol)
   Genes: 1265636.3.1095_21.peg or 1265636.3.1352_22.peg

2. 4-aminobenzoate synthase, EC 4.1.3.38
   4-amino-4-deoxychorismate → 4-Aminobenzoate + H+ + Pyruvate  (cytosol)
   Genes: 1265636.3.2835.peg

3. dihydropteroate synthase, EC 2.5.1.15
   2-Amino-4-hydroxy-6-hydroxymethyl-7,8-dihydropteridine + 4-Aminobenzoate → Dihydropteroate + H2O  (cytosol)
   Genes: (WP_000764711.1 or SA03_RS11635) or WP_000445179.1

4. dihydrofolate synthase, EC 6.3.2.12
   ATP + Dihydropteroate + L-glutamate → ADP + 7,8-Dihydrofolate + H+ + phosphate  (cytosol)
   Genes: 1265636.3.3141_11_19.peg

5. dihydrofolate reductase, EC 1.5.1.3
   7,8-Dihydrofolate + NADP+ ⇌ Folate + NADPH  (cytosol)
   Genes: SA03_RS08865 or WP_000624379.1

6. Dihydrofolate Reductase, EC 1.5.1.3
   7,8-Dihydrofolate + H+ + NADPH ⇌ NADP+ + 5,6,7,8-Tetrahydrofolate  (cytosol)
   Genes: 1265636.3.380_12.peg

7. 5-Formyltetrahydrofolate:L-glutamate N-formiminotransferase
   5-formyltetrahydrofolate(2-) + L-glutamate ⇌ H+ + N-Formyl-L-glutamate + 5,6,7,8-Tetrahydrofolate  (cytosol)
   Genes: WP_001285165.1 or SA03_RS28830

8. TetrahydrofolateL-glutamate gamma-ligase (ADP-forming), EC 6.3.2.17
   ATP + L-glutamate + 5,6,7,8-Tetrahydrofolate → ADP + H+ + phosphate + Tetrahydrofolyl-[Glu](2)  (cytosol)
   Genes: 1265636.3.3141_11_19.peg

9. Glutamate formiminotransferase (EC 2.1.2.5) @ Glutamate formyltransferase
   5-Formiminotetrahydrofolate + L-glutamate ⇌ N-Formimidoyl-L-glutamate + H+ + 5,6,7,8-Tetrahydrofolate  (cytosol)
   Genes: WP_001285165.1 or SA03_RS28830

10. Glycine Cleavage System, EC 2.1.2.10
   Glycine + NAD+ + 5,6,7,8-Tetrahydrofolate → CO2 + 5,10-Methylenetetrahydrofolate + NADH + Ammonium  (cytosol)
   Genes: WP_000972961.1 or (WP_001028589.1 or SA03_RS18785)

11. methylenetetrahydrofolate reductase NADPH2, EC 1.5.1.20
   5-Methyltetrahydrofolate + NADP+ ⇌ 2 H+ + 5,10-Methylenetetrahydrofolate + NADPH  (cytosol)
   Genes: SA03_RS22455 or WP_000007508.1

12. Methylenetetrahydrofolate Dehydrogenase (NADP), EC 1.5.1.5
   5,10-Methylenetetrahydrofolate + NADP+ ⇌ 5,10-Methenyltetrahydrofolate + NADPH  (cytosol)
   Genes: SA03_RS15840 and SA03_RS15840

13. aminomethyltransferase
   5-formyltetrahydrofolate(2-) + H+ ⇌ H2O + 5,10-Methenyltetrahydrofolate  (cytosol)
   Genes: SA03_RS18785 or WP_001028589.1

14. Methenyltetrahydrofolate Cyclohydrolase, EC 3.5.4.9
   H2O + 5,10-Methenyltetrahydrofolate ⇌ 10-Formyltetrahydrofolate + H+  (cytosol)
   Genes: SA03_RS15840 and SA03_RS15840

15. Folylpolyglutamate Synthetase (10Fthf), EC 6.3.2.17
   10-Formyltetrahydrofolate + ATP + 4 L-glutamate → 10-formyltetrahydrofolate-[Glu](5) + ADP + 3 H2O + H+ + phosphate  (cytosol)
   Genes: SA03_RS21375 and SA03_RS21375

16. formyltetrahydrofolate deformylase, EC 3.5.1.10
   10-Formyltetrahydrofolate + H2O → Formate + H+ + 5,6,7,8-Tetrahydrofolate  (cytosol)
   Genes: SA03_RS18165 or WP_001191152.1

17. rxn03005
   N2-Formyl-N1-(5-phospho-D-ribosyl)glycinamide + 2 H+ + 5,6,7,8-Tetrahydrofolate ⇌ N1-(5-Phospho-D-ribosyl)glycinamide + H2O + 5,10-Methenyltetrahydrofolate  (cytosol)
   Genes: SA03_RS18785 or WP_001028589.1

18. dihydropteroate synthase, EC 2.5.1.15
   2-Amino-4-hydroxy-6-hydroxymethyl-7,8-dihydropteridine diphosphate + 4-Aminobenzoate → Dihydropteroate + Diphosphate  (cytosol)
   Genes: 1265636.3.990.peg

19. Meso-diaminopimelate D-dehydrogenase, EC 1.4.1.16
   meso-2,6-Diaminoheptanedioate + H2O + NADP+ ⇌ H+ + L-2-Amino-6-oxopimelate + NADPH + Ammonium  (cytosol)
   Genes: 1265636.3.215.peg

20. Dihydroneopterin triphosphate pyrophosphatase, EC 3.6.1.-
   7,8-dihydroneopterin 3-triphosphate(4-) + H2O → Dihydroneopterin monophosphate + H+ + Diphosphate  (cytosol)

21. Dihydroneopterin monophosphate dephosphorylase, EC 3.6.1.-
   Dihydroneopterin monophosphate + H2O → Dihydroneopterin + phosphate  (cytosol)

22. dihydroneopterin aldolase, EC 4.1.2.25
   Dihydroneopterin → 2-Amino-4-hydroxy-6-hydroxymethyl-7,8-dihydropteridine + glycolaldehyde  (cytosol)
   Genes: 1265636.3.4304_7.peg

23. 2-amino-4-hydroxy-6-hydroxymethyldihydropteridine diphosphokinase, EC 2.7.6.3
   2-Amino-4-hydroxy-6-hydroxymethyl-7,8-dihydropteridine + ATP → 2-Amino-4-hydroxy-6-hydroxymethyl-7,8-dihydropteridine diphosphate + AMP + H+  (cytosol)
   Genes: 1265636.3.4252.peg

24. 5-Formethyltetrahydrofolate Cyclo-Ligase, EC 6.3.3.2
   5-formyltetrahydrofolate(2-) + ATP → ADP + 5,10-Methenyltetrahydrofolate + phosphate  (cytosol)
   Genes: (SA03_RS08380 or WP_006493293.1) or WP_001263741.1

25. GTP 7, 8-8, 9-Dihydrolase, EC 3.5.4.16
   GTP + H2O → Formamidopyrimidine nucleoside triphosphate  (cytosol)
   Genes: SA03_RS28215

26. Formamidopyrimidine Nucleoside Triphosphate 7, 8-8, 9-Dihydrolase, EC 3.5.4.16
   Formamidopyrimidine nucleoside triphosphate + H2O → 2,5-Diaminopyrimidine nucleoside triphosphate + Formate + H+  (cytosol)
   Genes: SA03_RS28215

27. GTP 7, 8-8, 9-Dihydrolase, EC 3.5.4.16
   2,5-Diaminopyrimidine nucleoside triphosphate → 2,5-Diamino-6-(5-triphosphoryl-3,4-trihydroxy-2-oxopentyl)- amino-4-oxopyrimidine  (cytosol)
   Genes: SA03_RS28215

28. 2-Amino-4-Hydroxy-6- (Erythro-1, 2, 3-Trihydroxypropyl) Dihydropteridine Triphosphate 7, 8-8, 9-Dihydrolase, EC 3.5.4.16
   7,8-dihydroneopterin 3-triphosphate(4-) + H2O → 2,5-Diamino-6-(5-triphosphoryl-3,4-trihydroxy-2-oxopentyl)- amino-4-oxopyrimidine  (cytosol)
   Genes: SA03_RS28215

Subsystem: Folate metabolism